Lysine biosynthesis in Sinorhizobium fredii USDA 257
Subsystem of Path2Models BMID000000142285, a genome-scale metabolic model of Sinorhizobium fredii USDA 257. It holds 15 reactions and 22 genes.
The model assigns no subsystems; reactions are grouped by the KEGG pathway of their KEGG reaction, so a group may be only a fragment of its pathway. Arrows are two-way because the pipeline did not curate directions.

1. ATP:L-aspartate 4-phosphotransferase (MNXR861_i), EC 2.7.2.4
   ATP + L-aspartate(1-) ⇌ 4-phosphonato-L-aspartic acid(2-) + ADP  (intracellular)
   Genes: USDA257_c50200
   KEGG R00480

2. L-Aspartate-4-semialdehyde:NADP+ oxidoreductase (phosphorylating) (MNXR832_i), EC 1.2.1.11
   H(+) + 4-phosphonato-L-aspartic acid(2-) + NADPH ⇌ L-aspartate 4-semialdehyde + NADP(+) + phosphate  (intracellular)
   Genes: USDA257_c58300
   KEGG R02291

3. L-Homoserine:NAD+ oxidoreductase (MNXR3044_i), EC 1.1.1.3
   H(+) + NADH(2-) + L-aspartate 4-semialdehyde ⇌ L-homoserine zwitterion + NAD(+)  (intracellular)
   Genes: USDA257_c35960
   KEGG R01773

4. L-homoserine:NADP+ oxidoreductase (MNXR3045_i), EC 1.1.1.3
   H(+) + L-aspartate 4-semialdehyde + NADPH ⇌ L-homoserine zwitterion + NADP(+)  (intracellular)
   Genes: USDA257_c35960
   KEGG R01775

5. 2,3,4,5-Tetrahydrodipicolinate:NADP+ oxidoreductase (MNXR1556_i), EC 1.3.1.26
   H(+) + NADPH + (S)-2,3-dihydrodipicolinate ⇌ (S)-2,3,4,5-tetrahydrodipicolinate(2-) + NADP(+)  (intracellular)
   Genes: USDA257_c59880
   KEGG R04199

6. 2,3,4,5-Tetrahydrodipicolinate:NAD+ oxidoreductase (MNXR15595_i), EC 1.3.1.26
   H(+) + NADH(2-) + (S)-2,3-dihydrodipicolinate ⇌ (S)-2,3,4,5-tetrahydrodipicolinate(2-) + NAD(+)  (intracellular)
   Genes: USDA257_c59880
   KEGG R04198

7. Succinyl-CoA:2,3,4,5-tetrahydropyridine-2,6-dicarboxylate N-succinyltransferase (MNXR5036_i), EC 2.3.1.117
   H2O + (S)-2,3,4,5-tetrahydrodipicolinate(2-) + succinyl-CoA(5-) ⇌ CoA + L-2-succinylamino-6-oxoheptanedioate(3-)  (intracellular)
   Genes: USDA257_c00680 or USDA257_c02470
   KEGG R04365

8. N-Succinyl-L-2,6-diaminoheptanedioate:2-oxoglutarate amino-transferase (MNXR32377_i), EC 2.6.1.17
   L-2-succinylamino-6-oxoheptanedioate(3-) + L-glutamate ⇌ N-(3-carboxylatopropionyl)-LL-2,6-diaminopimelate(2-) + 2-oxoglutarate  (intracellular)
   Genes: USDA257_c01310
   KEGG R04475

9. N-Succinyl-LL-2,6-diaminoheptanedioate amidohydrolase (MNXR4792_i), EC 3.5.1.18
   succinate(2-) + (2S,6S)-2,6-diaminopimelic acid dizwitterion ⇌ N-(3-carboxylatopropionyl)-LL-2,6-diaminopimelate(2-) + H2O  (intracellular)
   Genes: USDA257_c00610
   KEGG R02734

10. L-aspartate-4-semialdehyde hydro-lyase [adding pyruvate and cyclizing; (2S,4S)-4-hydroxy-2,3,4,5-tetrahydrodipicolinate-forming] (MNXR61396_i), EC 4.3.3.-, 4.3.3.7
   pyruvate + L-aspartate 4-semialdehyde ⇌ H(+) + H2O + (4S)-4-hydroxy-2,3,4,5-tetrahydro-(2S)-dipicolinate  (intracellular)
   Genes: USDA257_c07910 or USDA257_c12650 or USDA257_c19890 or USDA257_c25490 or USDA257_c25850 or USDA257_c27830 or USDA257_c35130
   KEGG R10147

11. UDP-N-acetylmuramoyl-L-alanyl-D-glutamyl-meso-2,6-diaminoheptanedioate:D-alanyl-D-alanine ligase(ADP-forming) (MNXR5251_i), EC 6.3.2.10, 6.3.2.15
   H(+) + UDP-N-acetylmuramoyl-L-alanyl-D-glutamyl-6-carboxy-L-lysyl-D-alanyl-D-alanine + ADP + phosphate ⇌ UDP-N-acetylmuramoyl-L-alanyl-D-gamma-glutamyl-meso-2,6-diaminoheptanedioate(4-) + ATP + D-alanyl-D-alanine  (intracellular)
   Genes: USDA257_c45040
   KEGG R04617

12. UDP-N-acetylmuramoyl-L-alanyl-D-glutamate:(L)-meso-2,6-diaminoheptanedioate gamma-ligase (ADP-forming) (MNXR5186_i), EC 6.3.2.13
   H(+) + UDP-N-acetylmuramoyl-L-alanyl-D-gamma-glutamyl-meso-2,6-diaminoheptanedioate(4-) + ADP + phosphate ⇌ ATP + meso-2,6-diaminopimelic acid dizwitterion + UDP-N-acetylmuramoyl-L-alanyl-D-glutamate(4-)  (intracellular)
   Genes: USDA257_c45050
   KEGG R02788

13. LL-2,6-Diaminoheptanedioate 2-epimerase (MNXR1432_i), EC 5.1.1.7
   (2S,6S)-2,6-diaminopimelic acid dizwitterion ⇌ meso-2,6-diaminopimelic acid dizwitterion  (intracellular)
   Genes: USDA257_c57630
   KEGG R02735

14. meso-2,6-diaminoheptanedioate carboxy-lyase (L-lysine-forming) (MNXR1430_i), EC 4.1.1.20
   H(+) + meso-2,6-diaminopimelic acid dizwitterion ⇌ CO(2) + L-lysinium(1+)  (intracellular)
   Genes: USDA257_c24050 or USDA257_c50580
   KEGG R00451

15. 2-Hydroxybutane-1,2,4-tricarboxylate hydro-lyase (MNXR3441_i), EC 4.2.1.114, 4.2.1.36, 4.2.1.79
   H2O + but-1-ene-1,2,4-tricarboxylate ⇌ (2R)-homocitrate  (intracellular)
   Genes: USDA257_c26570 or USDA257_c57520
   KEGG R03444